One subsystem of AGORA2 Streptococcus mutans 8ID3, a genome-scale metabolic model of Streptococcus mutans 8ID3, version 2.01: 17 reactions and 19 genes.

1. 5aizc decarboxylase, EC 4.1.1.21
   5-amino-1-(5-phospho-D-ribosyl)imidazole-4-carboxylate + H+ → 5-amino-1-(5-phospho-D-ribosyl)imidazole + CO2  (cytosol)
   Genes: (SMU10_RS07800 and SMU10_RS07795) or SMU10_RS07795 or SMU10_RS07800

2. 5-Hydroxyisourate amidohydrolase
   5-Hydroxyisourate + H2O ⇌ 5-Hydroxy-2-oxo-4-ureido-2,5-dihydro-1H-imidazole-5-carboxylate + H+  (cytosol)
   Genes: WP_002263270.1 or SMU10_RS02550

3. Adenosine Deaminase, EC 3.5.4.4
   Adenosine + H2O + H+ → Inosine + Ammonium  (cytosol)
   Genes: WP_002263151.1 or SMU10_RS03000

4. Purine-Nucleoside Phosphorylase (Inosine), EC 2.4.2.1, 2.4.2.15
   Inosine + phosphate ⇌ Hypoxanthine + alpha-D-Ribose 1-phosphate  (cytosol)
   Genes: (SMU10_RS00550 or SMU10_RS00540) or (WP_002263785.1 or WP_002263213.1 or deoD)

5. Purine-Nucleoside Phosphorylase (Deoxyinosine), EC 2.4.2.1, 2.4.2.4
   Deoxyinosine + phosphate ⇌ 2-Deoxy-D-ribose 1-phosphate + Hypoxanthine  (cytosol)
   Genes: (SMU10_RS00550 or SMU10_RS00540) or (WP_002263785.1 or deoD or WP_002263213.1)

6. Purine-Nucleoside Phosphorylase (Deoxyadenosine), EC 2.4.2.1
   2-deoxyadenosine + phosphate ⇌ 2-Deoxy-D-ribose 1-phosphate + Adenine  (cytosol)
   Genes: (SMU10_RS00540 or SMU10_RS00550) or (WP_002263785.1 or deoD or WP_002263213.1)

7. Purine-Nucleoside Phosphorylase (Deoxyguanosine), EC 2.4.2.1, 2.4.2.4
   Deoxyguanosine + phosphate ⇌ 2-Deoxy-D-ribose 1-phosphate + Guanine  (cytosol)
   Genes: (SMU10_RS00540 or SMU10_RS00550) or (deoD or WP_002263213.1 or WP_002263785.1)

8. Guanine Deaminase, EC 3.5.4.3
   Guanine + H2O + H+ → Ammonium + Xanthine  (cytosol)
   Genes: WP_002263151.1 or SMU10_RS03000

9. Xanthine hydrolysis
   H2O + Xanthine ⇌ 5-Ureido-4-imidazole carboxylate + H+  (cytosol)
   Genes: SMU10_RS02530

10. 5-Ureido-4-imidazole carboxylate hydrolase
   5-Ureido-4-imidazole carboxylate + H2O + 2 H+ ⇌ 4-Amino-5-imidazolecarboxylic acid + CO2 + Ammonium  (cytosol)
   Genes: SMU10_RS07315 or WP_002262731.1

11. Xanthine phosphoribosyltransferase, reversible, EC 2.4.2.22, 2.4.2.8
   Diphosphate + Xanthosine 5-phosphate ⇌ 5-Phospho-alpha-D-ribose 1-diphosphate + Xanthine  (cytosol)
   Genes: hpt or SMU10_RS08980

12. Purine-Nucleoside Phosphorylase (Guanosine), EC 2.4.2.1, 2.4.2.15
   Guanosine + phosphate ⇌ Guanine + alpha-D-Ribose 1-phosphate  (cytosol)
   Genes: (SMU10_RS00540 or SMU10_RS00550) or (WP_002263213.1 or deoD or WP_002263785.1)

13. Purine nucleoside:orthophosphate ribosyltransferase
   Nebularine + phosphate ⇌ Purine + alpha-D-Ribose 1-phosphate  (cytosol)
   Genes: WP_002263785.1 or deoD or WP_002263213.1

14. Urate-3-ribonucleoside:orthophosphate D-ribosyltransferase
   phosphate + Urate-3-ribonucleoside ⇌ alpha-D-Ribose 1-phosphate + Urate  (cytosol)
   Genes: SMU10_RS05435 or WP_002262219.1

15. N-Formiminoglycine hydroxylase
   N-Formimidoylglycine ⇌ 4-Imidazolone + H2O + H+  (cytosol)
   Genes: SMU10_RS02530

16. 5-Nucleotidase (IMP), EC 3.1.3.5, 3.1.3.99
   H2O + IMP → Inosine + phosphate  (cytosol)
   Genes: SMU10_RS02555

17. Ureidoglycine aminohydrolase, EC 3.5.3.26
   H2O + Ureidoglycine ⇌ Ammonium + (-)-Ureidoglycolate  (cytosol)
   Genes: WP_002262731.1 or SMU10_RS07315

Subsystem: Purine catabolism